A KEGG organism pathway
Organism: Bacillus amyloliquefaciens CC178 (Prokaryotes > Bacteria > Bacilli > Bacillus)
Genes are placed on KEGG's reference pathway by orthology. The organism may not use every step.
Only part of this genome's gene assignments is listed here.

Genes
* U471_27210: isocitrate dehydrogenase [K00031; EC 1.1.1.42]
* U471_18900: hydroxymethylglutaryl-CoA lyase [K01640; EC 4.1.3.4]
* U471_10400: long-chain-fatty-acid---CoA ligase [K01897; EC 6.2.1.3]
* U471_26600: long-chain-fatty-acid---CoA ligase [K01897; EC 6.2.1.3]
* U471_37760: catalase [K03781; EC 1.11.1.6]
* U471_19670: sodF [K04564; EC 1.15.1.1]
* U471_19750: superoxide dismutase, Cu-Zn family [K04565; EC 1.15.1.1]

Name of this pathway: Peroxisome - Bacillus amyloliquefaciens CC178
KEGG pathway bamc04146
Class: Cellular Processes > Transport and catabolism
